Lactobacillus kunkeei strain LAnu (Tjmoutinho/Lactobacillus): Reactions with no subsystem (part 2 of 2)
Organism: Apilactobacillus kunkeei
248 reactions and 168 genes.

reaction | equation | compartment | EC | gene rule | PMID
4-methyl-3-hydroxy-hexanoyl-ACP hydro-lyase | 4-methyl-3-hydroxy-hexanoyl-ACP → H2O + 4-methyl-trans-hex-2-enoyl-ACP | cytosol | 4.2.1.0 | - | -
4-methyl-trans-hex-2-enoyl-ACP:NAD+ oxidoreductase (A-specific) | NADH + H+ + 4-methyl-trans-hex-2-enoyl-ACP → NAD + 4-methyl-hexanoyl-ACP | cytosol | 1.3.1.0 | 148814_._15_._peg_._1164 | -
4-methyl-hexanoyl-ACP:malonyl-[acyl-carrier-protein] C-acyltransferase (decarboxylating) | Malonyl-acyl-carrierprotein- + 4-methyl-hexanoyl-ACP → CO2 + ACP + 6-methyl-3-oxo-octanoyl-ACP | cytosol | 2.3.1.0 | 148814_._15_._peg_._1161 and 148814_._15_._peg_._1173 | -
6-methyl-3-oxo-octanoyl-ACP:NADP+ oxidoreductase | NADPH + H+ + 6-methyl-3-oxo-octanoyl-ACP → NADP + 6-methyl-3-hydroxy-octanoyl-ACP | cytosol | 1.1.1.0 | - | -
6-methyl-3-hydroxy-octanoyl-ACP hydro-lyase | 6-methyl-3-hydroxy-octanoyl-ACP → H2O + 6-methyl-trans-oct-2-enoyl-ACP | cytosol | 4.2.1.0 | - | -
6-methyl-trans-oct-2-enoyl-ACP:NAD+ oxidoreductase (A-specific) | NADH + H+ + 6-methyl-trans-oct-2-enoyl-ACP → NAD + 6-methyl-octanoyl-ACP | cytosol | 1.3.1.0 | 148814_._15_._peg_._1164 | -
6-methyl-octanoyl-ACP:malonyl-[acyl-carrier-protein] C-acyltransferase (decarboxylating) | Malonyl-acyl-carrierprotein- + 6-methyl-octanoyl-ACP → CO2 + ACP + 8-methyl-3-oxo-decanoyl-ACP | cytosol | 2.3.1.0 | 148814_._15_._peg_._1161 and 148814_._15_._peg_._1173 | -
8-methyl-3-oxo-decanoyl-ACP:NADP+ oxidoreductase | NADPH + H+ + 8-methyl-3-oxo-decanoyl-ACP → NADP + 8-methyl-3-hydroxy-decanoyl-ACP | cytosol | 1.1.1.0 | - | -
8-methyl-3-hydroxy-decanoyl-ACP hydro-lyase | 8-methyl-3-hydroxy-decanoyl-ACP → H2O + 8-methyl-trans-dec-2-enoyl-ACP | cytosol | 4.2.1.0 | - | -
8-methyl-trans-dec-2-enoyl-ACP:NAD+ oxidoreductase (A-specific) | NADH + H+ + 8-methyl-trans-dec-2-enoyl-ACP → NAD + 8-methyl-decanoyl-ACP | cytosol | 1.3.1.0 | 148814_._15_._peg_._1164 | -
8-methyl-decanoyl-ACP:malonyl-[acyl-carrier-protein] C-acyltransferase (decarboxylating) | Malonyl-acyl-carrierprotein- + 8-methyl-decanoyl-ACP → CO2 + ACP + 10-methyl-3-oxo-dodecanoyl-ACP | cytosol | 2.3.1.0 | 148814_._15_._peg_._1161 and 148814_._15_._peg_._1173 | -
10-methyl-3-oxo-dodecanoyl-ACP:NADP+ oxidoreductase | NADPH + H+ + 10-methyl-3-oxo-dodecanoyl-ACP → NADP + 10-methyl-3-hydroxy-dodecanoyl-ACP | cytosol | 1.1.1.0 | - | -
10-methyl-3-hydroxy-dodecanoyl-ACP hydro-lyase | 10-methyl-3-hydroxy-dodecanoyl-ACP → H2O + 10-methyl-trans-dodec-2-enoyl-ACP | cytosol | 4.2.1.0 | - | -
10-methyl-trans-dodec-2-enoyl-ACP:NAD+ oxidoreductase (A-specific) | NADH + H+ + 10-methyl-trans-dodec-2-enoyl-ACP → NAD + 10-methyl-dodecanoyl-ACP | cytosol | 1.3.1.0 | 148814_._15_._peg_._1164 | -
10-methyl-dodecanoyl-ACP:malonyl-[acyl-carrier-protein] C-acyltransferase (decarboxylating) | Malonyl-acyl-carrierprotein- + 10-methyl-dodecanoyl-ACP → CO2 + ACP + 12-methyl-3-oxo-tetra-decanoyl-ACP | cytosol | 2.3.1.0 | 148814_._15_._peg_._1161 and 148814_._15_._peg_._1173 | -
12-methyl-3-oxo-tetra-decanoyl-ACP:NADP+ oxidoreductase | NADPH + H+ + 12-methyl-3-oxo-tetra-decanoyl-ACP → NADP + 12-methyl-3-hydroxy-tetra-decanoyl-ACP | cytosol | 1.1.1.0 | - | -
12-methyl-3-hydroxy-tetra-decanoyl-ACP hydro-lyase | 12-methyl-3-hydroxy-tetra-decanoyl-ACP → H2O + 12-methyl-trans-tetra-dec-2-enoyl-ACP | cytosol | 4.2.1.0 | - | -
12-methyl-trans-tetra-dec-2-enoyl-ACP:NAD+ oxidoreductase (A-specific) | NADH + H+ + 12-methyl-trans-tetra-dec-2-enoyl-ACP → NAD + 12-methyl-tetra-decanoyl-ACP | cytosol | 1.3.1.0 | 148814_._15_._peg_._1164 | -
12-methyl-tetra-decanoyl-ACP:malonyl-[acyl-carrier-protein] C-acyltransferase (decarboxylating) | Malonyl-acyl-carrierprotein- + 12-methyl-tetra-decanoyl-ACP → CO2 + ACP + 14-methyl-3-oxo-hexa-decanoyl-ACP | cytosol | 2.3.1.0 | 148814_._15_._peg_._1161 and 148814_._15_._peg_._1173 | -
14-methyl-3-oxo-hexa-decanoyl-ACP:NADP+ oxidoreductase | NADPH + H+ + 14-methyl-3-oxo-hexa-decanoyl-ACP → NADP + 14-methyl-3-hydroxy-hexa-decanoyl-ACP | cytosol | 1.1.1.0 | - | -
14-methyl-3-hydroxy-hexa-decanoyl-ACP hydro-lyase | 14-methyl-3-hydroxy-hexa-decanoyl-ACP → H2O + 14-methyl-trans-hexa-dec-2-enoyl-ACP | cytosol | 4.2.1.0 | - | -
14-methyl-trans-hexa-dec-2-enoyl-ACP:NAD+ oxidoreductase (A-specific) | NADH + H+ + 14-methyl-trans-hexa-dec-2-enoyl-ACP → NAD + 14-methyl-hexa-decanoyl-ACP | cytosol | 1.3.1.0 | 148814_._15_._peg_._1164 | -
DNA replication | → DNA replication | cytosol | - | 148814_._15_._peg_._1 and 148814_._15_._peg_._12 and 148814_._15_._peg_._2 and 148814_._15_._peg_._389 and 148814_._15_._peg_._395 and 148814_._15_._peg_._6 and 148814_._15_._peg_._633 and 148814_._15_._peg_._651 and 148814_._15_._peg_._652 and 148814_._15_._peg_._7 and 148814_._15_._peg_._707 and 148814_._15_._peg_._722 and 148814_._15_._peg_._764 and 148814_._15_._peg_._777 and 148814_._15_._peg_._786 and 148814_._15_._peg_._787 and 148814_._15_._peg_._792 and 148814_._15_._peg_._878 and 148814_._15_._peg_._982 | -
ATP:D-ribose-5-phosphate 1-phosphotransferase | ATP + H+ + ribose-5-phosphate ⇌ ADP + Ribose 1,5-bisphosphate | cytosol | 2.7.1.18 | 148814_._15_._peg_._498 | -
isohexadecanoyl-phosphatidate cytidylyltransferase | CTP + 1,2-diisohexadecanoyl-sn-glycerol 3-phosphate ⇌ PPi + H+ + CDP-1,2-diisohexadecanoylglycerol | cytosol | 2.7.7.41 | 148814_._15_._peg_._844 | -
rxn03463 | CMP-N-acetylneuraminate + GT1a ⇌ CMP + H+ + GQ1 | cytosol | 2.4.99.8 | 148814_._15_._peg_._728 | -
ATP:nucleoside-phosphate phosphotransferase | ATP + Nucleoside phosphate ⇌ ADP + NDP | cytosol | 2.7.4.4 | 148814_._15_._peg_._725 | -
CDP-diacylglycerol synthetase (n-C14:1) | CTP + 1,2-ditetradec-7-enoyl-sn-glycerol 3-phosphate ⇌ PPi + H+ + CDP-1,2-ditetradec-7-enoylglycerol | cytosol | 2.7.7.41 | 148814_._15_._peg_._844 | -
rxn03185 | CMP-N-acetylneuraminate + GD1a ⇌ CMP + H+ + GT1b | cytosol | 2.4.99.8 | 148814_._15_._peg_._728 | -
rxn02687 | NAD + (R)-Mandelate ⇌ NADH + H+ + Benzoylformate | cytosol | 1.1.1.379, 1.2.1.- | 148814_._15_._peg_._1107 | -
ATP:sedoheptulose 1-phosphotransferase | ATP + Volemulose ⇌ ADP + Sedoheptulose 1-phosphate | cytosol | 2.7.1.3 | 148814_._15_._peg_._1055 | -
reduced-riboflavin:NAD+ oxidoreductase | NADH + 2 H+ + Riboflavin ⇌ NAD + Reduced riboflavin | cytosol | 1.5.1.30, 1.5.1.41 | 148814_._15_._peg_._731 | -
2-Acetolactate carboxy-lyase | H+ + ALCTT → CO2 + ACTN | cytosol | 4.1.1.5 | 148814_._15_._peg_._1253 | -
NAD kinase (dTTP) | NAD + TTP ⇌ NADP + H+ + dTDP | cytosol | 2.7.1.23 | 148814_._15_._peg_._928 | -
methionyl aminopeptidase | H2O + gly-pro-L → Glycine + L-Proline | cytosol | - | 148814_._15_._peg_._1137 | -
isotetradecanoyl-phosphatidate cytidylyltransferase | CTP + 1,2-diisotetradecanoyl-sn-glycerol 3-phosphate ⇌ PPi + H+ + CDP-1,2-diisotetradecanoylglycerol | cytosol | 2.7.7.41 | 148814_._15_._peg_._844 | -
lactate oxidation | L-Lactate + Ubiquinone-8 → Pyruvate + Ubiquinol-8 | cytosol | 1.1.2.3 | 148814_._15_._peg_._340 or 148814_._15_._peg_._610 | -
2-Acetolactate pyruvate-lyase (carboxylating) | TPP + ALCTT ⇌ Pyruvate + 2-Hydroxyethyl-ThPP | cytosol | 2.2.1.6 | 148814_._15_._peg_._1267 | -
Biuret amidohydrolase | H2O + H+ + Biuret ⇌ CO2 + NH3 + Urea | cytosol | 3.5.1.84 | 148814_._15_._peg_._891 | -
D-ribose aldose-ketose-isomerase | D-Ribose ⇌ D-Ribulose | cytosol | 5.3.1.20 | 148814_._15_._peg_._121 | -
14-methyl-trans-pentadec-2-enoyl-ACP:NAD+ oxidoreductase (A-specific) | NADH + H+ + 14-methyl-trans-pentadec-2-enoyl-ACP → NAD + 14-methyl-pentadecanoyl-ACP | cytosol | 1.3.1.0 | 148814_._15_._peg_._1164 | -
Undecaprenyl-diphospho-N-acetylmuramoyl-(N-acetylglucosamine)- | ATP + NH3 + Undecaprenyl-diphospho-N-acetylmuramoyl-(N-acetylglucosamine)-L-alanyl-D-glutamyl-L-lysyl-D-alanyl-D-alanine → ADP + Phosphate + H+ + Undecaprenyl-diphospho-N-acetylmuramoyl-(N-acetylglucosamine)-L-alanyl-D-glutaminyl-L-lysyl-D-alanyl-D-alanine | cytosol | 6.3.1.2 | 148814_._15_._peg_._739 | -
10-methyl-trans-undec-2-enoyl-ACP:NAD+ oxidoreductase (A-specific) | NADH + H+ + 10-methyl-trans-undec-2-enoyl-ACP → NAD + 10-methyl-undecanoyl-ACP | cytosol | 1.3.1.0 | 148814_._15_._peg_._1164 | -
10-methyl-undecanoyl-ACP:malonyl-[acyl-carrier-protein] C-acyltransferase (decarboxylating) | Malonyl-acyl-carrierprotein- + 10-methyl-undecanoyl-ACP → CO2 + ACP + 12-methyl-3-oxo-tridecanoyl-ACP | cytosol | 2.3.1.0 | 148814_._15_._peg_._1161 and 148814_._15_._peg_._1173 | -
6-methyl-trans-hept-2-enoyl-ACP:NAD+ oxidoreductase (A-specific) | NADH + H+ + 6-methyl-trans-hept-2-enoyl-ACP → NAD + 6-methyl-heptanoyl-ACP | cytosol | 1.3.1.0 | 148814_._15_._peg_._1164 | -
6-methyl-heptanoyl-ACP:malonyl-[acyl-carrier-protein] C-acyltransferase (decarboxylating) | Malonyl-acyl-carrierprotein- + 6-methyl-heptanoyl-ACP → CO2 + ACP + 8-methyl-3-oxo-nonanoyl-ACP | cytosol | 2.3.1.0 | 148814_._15_._peg_._1161 and 148814_._15_._peg_._1173 | -
guanylate kinase (GMP:dATP) | H+ + dATP + GMP ⇌ GDP + dADP | cytosol | - | 148814_._15_._peg_._725 | -
rxn03282 | NAD + 5beta-Cholestane-3alpha,7alpha,26-triol ⇌ NADH + H+ + 3alpha,7alpha-Dihydroxy-5beta-cholestan-26-al | cytosol | 1.1.1.1 | 148814_._15_._peg_._1050 or 148814_._15_._peg_._1346 or 148814_._15_._peg_._178 | -
RNA transcription | → RNA transcription | cytosol | - | 148814_._15_._peg_._1026 and 148814_._15_._peg_._1027 and 148814_._15_._peg_._1416 and 148814_._15_._peg_._52 and 148814_._15_._peg_._53 and 148814_._15_._peg_._708 and 148814_._15_._peg_._798 and 148814_._15_._peg_._839 and 148814_._15_._peg_._994 | -
N-Methylhexanamide amidohydrolase | H2O + N-Methylhexanamide ⇌ Methanamine + Hexanoate | cytosol | 3.5.1.39 | 148814_._15_._peg_._550 | -
CDP-diacylglycerol synthetase (n-C12:0) | CTP + 1,2-didodecanoyl-sn-glycerol 3-phosphate ⇌ PPi + H+ + CDP-1,2-didodecanoylglycerol | cytosol | 2.7.7.41 | 148814_._15_._peg_._844 | -
alpha-D-Hexose 1-phosphate 1,6-phosphomutase | alpha-D-Hexose 1-phosphate ⇌ alpha-D-Hexose 6-phosphate | cytosol | 5.4.2.2 | 148814_._15_._peg_._74 | -
Acetyl-CoA:maltose O-acetyltransferase | Acetyl-CoA + Maltose → CoA + Acetyl-maltose | cytosol | 2.3.1.79 | 148814_._15_._peg_._1140 | -
aminopeptidase | H2O + Ala-Leu → L-Alanine + L-Leucine | cytosol | 3.4.13.18 | 148814_._15_._peg_._1137 | -
isotetradecanoyl-lipoteichoic acid synthesis (n=24), linked, unsubstituted | 24 CDPglycerol + Diglucosyl-1,2 diisotetradecanoylglycerol ⇌ 24 CMP + 24 H+ + Isotetradecanoyllipoteichoic acid (n=24), linked, unsubstituted | cytosol | 2.7.8.12 | 148814_._15_._peg_._811 | -
isotetradecanoyl-lipoteichoic acid synthesis (n=24), linked, glucose substituted | 24 UDP-glucose + Isotetradecanoyllipoteichoic acid (n=24), linked, unsubstituted ⇌ 24 UDP + Isotetradecanoyllipoteichoic acid (n=24), linked, glucose substituted | cytosol | 2.4.1.52 | 148814_._15_._peg_._1215 or 148814_._15_._peg_._261 or 148814_._15_._peg_._262 | -
Secondary_alcohol:NAD+ oxidoreductase | NAD + Secondary alcohol ⇌ NADH + H+ + Ketone | cytosol | 1.1.1.1 | 148814_._15_._peg_._1050 or 148814_._15_._peg_._1346 or 148814_._15_._peg_._178 | -
Protein biosynthesis | → Protein biosynthesis | cytosol | - | 148814_._15_._peg_._1001 and 148814_._15_._peg_._1002 and 148814_._15_._peg_._1003 and 148814_._15_._peg_._1004 and 148814_._15_._peg_._1005 and 148814_._15_._peg_._1006 and 148814_._15_._peg_._1007 and 148814_._15_._peg_._1008 and 148814_._15_._peg_._1009 and 148814_._15_._peg_._1010 and 148814_._15_._peg_._1011 and 148814_._15_._peg_._1012 and 148814_._15_._peg_._1013 and 148814_._15_._peg_._1014 and 148814_._15_._peg_._1015 and 148814_._15_._peg_._1016 and 148814_._15_._peg_._1017 and 148814_._15_._peg_._1018 and 148814_._15_._peg_._1019 and 148814_._15_._peg_._1020 and 148814_._15_._peg_._1021 and 148814_._15_._peg_._1023 and 148814_._15_._peg_._1024 and 148814_._15_._peg_._1030 and 148814_._15_._peg_._11 and 148814_._15_._peg_._13 and 148814_._15_._peg_._1417 and 148814_._15_._peg_._15 and 148814_._15_._peg_._308 and 148814_._15_._peg_._310 and 148814_._15_._peg_._316 and 148814_._15_._peg_._332 and 148814_._15_._peg_._347 and 148814_._15_._peg_._352 and 148814_._15_._peg_._371 and 148814_._15_._peg_._372 and 148814_._15_._peg_._380 and 148814_._15_._peg_._381 and 148814_._15_._peg_._460 and 148814_._15_._peg_._530 and 148814_._15_._peg_._536 and 148814_._15_._peg_._561 and 148814_._15_._peg_._595 and 148814_._15_._peg_._612 and 148814_._15_._peg_._634 and 148814_._15_._peg_._636 and 148814_._15_._peg_._637 and 148814_._15_._peg_._647 and 148814_._15_._peg_._696 and 148814_._15_._peg_._700 and 148814_._15_._peg_._714 and 148814_._15_._peg_._721 and 148814_._15_._peg_._735 and 148814_._15_._peg_._737 and 148814_._15_._peg_._749 and 148814_._15_._peg_._755 and 148814_._15_._peg_._756 and 148814_._15_._peg_._800 and 148814_._15_._peg_._801 and 148814_._15_._peg_._808 and 148814_._15_._peg_._815 and 148814_._15_._peg_._816 and 148814_._15_._peg_._850 and 148814_._15_._peg_._876 and 148814_._15_._peg_._877 and 148814_._15_._peg_._909 and 148814_._15_._peg_._977 and 148814_._15_._peg_._978 and 148814_._15_._peg_._979 and 148814_._15_._peg_._987 and 148814_._15_._peg_._988 and 148814_._15_._peg_._993 and 148814_._15_._peg_._995 and 148814_._15_._peg_._996 and 148814_._15_._peg_._997 | -
CDP-diacylglycerol synthetase (n-C16:1) | CTP + 1,2-dihexadec-9-enoyl-sn-glycerol 3-phosphate ⇌ PPi + H+ + CDP-1,2-dihexadec-9-enoylglycerol | cytosol | 2.7.7.41 | 148814_._15_._peg_._844 | -
anteisopentadecanoyl-phosphatidate cytidylyltransferase | CTP + 1,2-dianteisopentadecanoyl-sn-glycerol 3-phosphate ⇌ PPi + H+ + CDP-1,2-dianteisopentadecanoylglycerol | cytosol | 2.7.7.41 | 148814_._15_._peg_._844 | -
UDPglucosamine 4-epimerase | UDP-glucosamine ⇌ UDP-galactosamine | cytosol | 5.1.3.16 | 148814_._15_._peg_._1160 | -
ATP:erythritol 4-phosphotransferase | ATP + Phycite ⇌ ADP + D-Erythritol 4-phosphate | cytosol | 2.7.1.27 | 148814_._15_._peg_._693 | -
3-Oxooctodecanoyl-ACP:malonyl-[acyl-carrier-protein] C-acyltransferase (decarboxylating) | hexadecanoyl-acp + Malonyl-acyl-carrierprotein- → CO2 + ACP + 3-Oxooctodecanoyl-ACP | cytosol | 2.3.1.0 | 148814_._15_._peg_._1161 and 148814_._15_._peg_._1173 | -
rxn04132 | H2O + 5-Hydroxyisourate → CO2 + H+ + (R)-Allantoin | cytosol | - | - | -
anteisopentadecanoyl-lipoteichoic acid synthesis (n=24), linked, unsubstituted | 24 CDPglycerol + Diglucosyl-1,2 dianteisopentadecanoylglycerol ⇌ 24 CMP + 24 H+ + Anteisopentadecanoyllipoteichoic acid (n=24), linked, unsubstituted | cytosol | 2.7.8.12 | 148814_._15_._peg_._811 | -
anteisopentadecanoyl-lipoteichoic acid synthesis (n=24), linked, glucose substituted | 24 UDP-glucose + Anteisopentadecanoyllipoteichoic acid (n=24), linked, unsubstituted ⇌ 24 UDP + Anteisopentadecanoyllipoteichoic acid (n=24), linked, glucose substituted | cytosol | 2.4.1.52 | 148814_._15_._peg_._1215 or 148814_._15_._peg_._261 or 148814_._15_._peg_._262 | -
ATP:protein-L-histidine N(pi)-phosphotransferase | ATP + Protein histidine ⇌ ADP + H+ + Protein N-pros-phosphohistidine | cytosol | 2.7.13.1 | 148814_._15_._peg_._583 | -
CDP-diacylglycerol synthetase (n-C18:1) | CTP + 1,2-dioctadec-11-enoyl-sn-glycerol 3-phosphate ⇌ PPi + H+ + CDP-1,2-dioctadec-11-enoylglycerol | cytosol | 2.7.7.41 | 148814_._15_._peg_._844 | -
rxn06750 | CMP-N-acetylneuraminate + GM2 ⇌ CMP + H+ + GD2 | cytosol | 2.4.99.8 | 148814_._15_._peg_._728 | -
CDP-diacylglycerol synthetase (n-C16:0) | CTP + 1,2-dihexadecanoyl-sn-glycerol 3-phosphate ⇌ PPi + H+ + CDP-1,2-dihexadecanoylglycerol | cytosol | 2.7.7.41 | 148814_._15_._peg_._844 | -
4-methyl-trans-pent-2-enoyl-ACP:NAD+ oxidoreductase (A-specific) | NADH + H+ + 4-methyl-trans-pent-2-enoyl-ACP → NAD + 4-methyl-pentanoyl-ACP | cytosol | 1.3.1.0 | 148814_._15_._peg_._1164 | -
4-methyl-pentanoyl-ACP:malonyl-[acyl-carrier-protein] C-acyltransferase (decarboxylating) | Malonyl-acyl-carrierprotein- + 4-methyl-pentanoyl-ACP → CO2 + ACP + 6-methyl-3-oxo-heptanoyl-ACP | cytosol | 2.3.1.0 | 148814_._15_._peg_._1161 and 148814_._15_._peg_._1173 | -
2-oxo-acid carboxy-lyase (aldehyde-forming) | H+ + 2-Oxo acid ⇌ CO2 + RCHO | cytosol | 4.1.1.1 | 148814_._15_._peg_._214 | -
12-methyl-trans-tridec-2-enoyl-ACP:NAD+ oxidoreductase (A-specific) | NADH + H+ + 12-methyl-trans-tridec-2-enoyl-ACP → NAD + 12-methyl-tridecanoyl-ACP | cytosol | 1.3.1.0 | 148814_._15_._peg_._1164 | -
12-methyl-tridecanoyl-ACP:malonyl-[acyl-carrier-protein] C-acyltransferase (decarboxylating) | Malonyl-acyl-carrierprotein- + 12-methyl-tridecanoyl-ACP → CO2 + ACP + 14-methyl-3-oxo-pentadecanoyl-ACP | cytosol | 2.3.1.0 | 148814_._15_._peg_._1161 and 148814_._15_._peg_._1173 | -
[Protein]-L-serine epimerase | Protein serine ⇌ [Protein]-D-serine | cytosol | 5.1.1.16 | 148814_._15_._peg_._570 | -
ADP:D-ribose-5-phosphate adenylyltransferase | ADP + ribose-5-phosphate ⇌ Phosphate + ADPribose | cytosol | 2.7.7.35 | 148814_._15_._peg_._946 | -
isopentadecanoyl-lipoteichoic acid synthesis (n=24), linked, unsubstituted | 24 CDPglycerol + Diglucosyl-1,2 diisopentadecanoylglycerol ⇌ 24 CMP + 24 H+ + Isopentadecanoyllipoteichoic acid (n=24), linked, unsubstituted | cytosol | 2.7.8.12 | 148814_._15_._peg_._811 | -
isopentadecanoyl-lipoteichoic acid synthesis (n=24), linked, glucose substituted | 24 UDP-glucose + Isopentadecanoyllipoteichoic acid (n=24), linked, unsubstituted ⇌ 24 UDP + Isopentadecanoyllipoteichoic acid (n=24), linked, glucose substituted | cytosol | 2.4.1.52 | 148814_._15_._peg_._1215 or 148814_._15_._peg_._261 or 148814_._15_._peg_._262 | -
CMP-N-acetylneuraminate:alpha-N-acetylneuraminyl-2,3-beta-D-galactoside alpha-2,8-N-acetylneuraminyltransferase | CMP-N-acetylneuraminate + alpha-N-Acetylneuraminyl-2,3-beta-D-galactosyl-R ⇌ CMP + H+ + alpha-N-Acetylneuraminyl-2,8-alpha-N-acetylneuraminyl-2,3-beta-D- galactosyl-R | cytosol | 2.4.99.8 | 148814_._15_._peg_._728 | -
D-glucose-6-phosphate aldose-ketose-isomerase | D-glucose-6-phosphate ⇌ D-fructose-6-phosphate | cytosol | 5.3.1.9 | 148814_._15_._peg_._167 | -
ITP:D-fructose-6-phosphate 1-phosphotransferase | ITP + D-fructose-6-phosphate ⇌ H+ + IDP + D-fructose-1,6-bisphosphate | cytosol | 2.7.1.11 | 148814_._15_._peg_._1031 or 148814_._15_._peg_._600 | -
UTP:D-fructose-6-phosphate 1-phosphotransferase | UTP + D-fructose-6-phosphate ⇌ UDP + H+ + D-fructose-1,6-bisphosphate | cytosol | 2.7.1.11 | 148814_._15_._peg_._1031 or 148814_._15_._peg_._600 | -
CTP:D-fructose-6-phosphate 1-phosphotransferase | CTP + D-fructose-6-phosphate ⇌ H+ + CDP + D-fructose-1,6-bisphosphate | cytosol | 2.7.1.11 | 148814_._15_._peg_._1031 or 148814_._15_._peg_._600 | -
ATP:D-fructose 6-phosphotransferase | ATP + D-Fructose ⇌ ADP + H+ + D-fructose-6-phosphate | cytosol | 2.7.1.1, 2.7.1.4 | 148814_._15_._peg_._1366 or 148814_._15_._peg_._168 | -
Lysolecithin 2,3-acylmutase | 3-Lysolecithin ⇌ 2-Lysolecithin | cytosol | 5.4.1.1 | 148814_._15_._peg_._443 | -
isopentadecanoyl-phosphatidate cytidylyltransferase | CTP + 1,2-diisopentadecanoyl-sn-glycerol 3-phosphate ⇌ PPi + H+ + CDP-1,2-diisopentadecanoylglycerol | cytosol | 2.7.7.41 | 148814_._15_._peg_._844 | -
8-methyl-trans-non-2-enoyl-ACP:NAD+ oxidoreductase (A-specific) | NADH + H+ + 8-methyl-trans-non-2-enoyl-ACP → NAD + 8-methyl-nonanoyl-ACP | cytosol | 1.3.1.0 | 148814_._15_._peg_._1164 | -
8-methyl-nonanoyl-ACP:malonyl-[acyl-carrier-protein] C-acyltransferase (decarboxylating) | Malonyl-acyl-carrierprotein- + 8-methyl-nonanoyl-ACP → CO2 + ACP + 10-methyl-3-oxo-undecanoyl-ACP | cytosol | 2.3.1.0 | 148814_._15_._peg_._1161 and 148814_._15_._peg_._1173 | -
myristoyl-lipoteichoic acid synthesis (n=24), linked, unsubstituted | 24 CDPglycerol + Diglucosyl-1,2 dimyristoylglycerol ⇌ 24 CMP + 24 H+ + Myristoyllipoteichoic acid (n=24), linked, unsubstituted | cytosol | 2.7.8.12 | 148814_._15_._peg_._811 | -
myristoyl-lipoteichoic acid synthesis (n=24), linked, glucose substituted | 24 UDP-glucose + Myristoyllipoteichoic acid (n=24), linked, unsubstituted ⇌ 24 UDP + Myristoyllipoteichoic acid (n=24), linked, glucose substituted | cytosol | 2.4.1.52 | 148814_._15_._peg_._1215 or 148814_._15_._peg_._261 or 148814_._15_._peg_._262 | -
Undecaprenyl-diphospho-N-acetylmuramoyl-(N-acetylglucosamine)- | ATP + NH3 + Undecaprenyl-diphospho-N-acetylmuramoyl--N-acetylglucosamine-L-ala-D-glu-meso-2-6-diaminopimeloyl-D-ala-D-ala → ADP + Phosphate + H+ + Undecaprenyl-diphospho-N-acetylmuramoyl-(N-acetylglucosamine)-L-alanyl-D-glutaminyl-meso-2,6-diaminopimeloyl-D-alanyl-D-alanine | cytosol | 6.3.1.2 | 148814_._15_._peg_._739 | -
CDP-glycerol:poly(glycerophosphate) glycerophosphotransferase | 45 CDPglycerol + N-Acetyl-beta-D-mannosaminyl-1,4-N-acetyl-D- glucosaminyldiphosphoundecaprenol ⇌ 45 CMP + 45 H+ + Prenol-45n teichoic acid | cytosol | 2.7.8.12 | 148814_._15_._peg_._811 | -
Poly(glycerol-phosphate) alpha-glucosyltransferase | 45 UDP-glucose + Prenol-45n teichoic acid ⇌ 45 UDP + Prenol-45n teichoic acid-glucose substituted | cytosol | 2.4.1.52 | 148814_._15_._peg_._1215 or 148814_._15_._peg_._261 or 148814_._15_._peg_._262 | -
D-alanine-poly(phosphoribitol) ligase | 45 ATP + 45 D-Alanine + Prenol-45n teichoic acid → 45 PPi + 45 AMP + 90 H+ + Prenol-45n teichoic acid-alanine substituted | cytosol | 6.1.1.13 | - | -
adenylate kinase (Inorganic triphosphate) | AMP + Triphosphate ⇌ ADP + PPi | cytosol | - | 148814_._15_._peg_._999 | -
rxn04133 | H2O + 5-Hydroxyisourate → CO2 + H+ + Allantoin | cytosol | - | - | -
palmitoyl-lipoteichoic acid synthesis (n=24), linked, unsubstituted | 24 CDPglycerol + Diglucosyl-1,2 dipalmitoylglycerol ⇌ 24 CMP + 24 H+ + Palmitoyllipoteichoic acid (n=24), linked, unsubstituted | cytosol | 2.7.8.12 | 148814_._15_._peg_._811 | -
palmitoyl-lipoteichoic acid synthesis (n=24), linked, glucose substituted | 24 UDP-glucose + Palmitoyllipoteichoic acid (n=24), linked, unsubstituted ⇌ 24 UDP + Palmitoyllipoteichoic acid (n=24), linked, glucose substituted | cytosol | 2.4.1.52 | 148814_._15_._peg_._1215 or 148814_._15_._peg_._261 or 148814_._15_._peg_._262 | -
hydrogen peroxide reductase (thioredoxin) | H2O2 + trdrd → 2 H2O + trdox | cytosol | 1.11.1.- | Thioredoxin | -
trans-Octodec-2-enoyl-ACP:NAD+ oxidoreductase (A-specific) | NADH + H+ + trans-Octodec-2-enoyl-ACP → NAD + Octodecanoyl-ACP | cytosol | 1.3.1.0 | 148814_._15_._peg_._1164 | -
rxn06759 | CMP-N-acetylneuraminate + GM1 ⇌ CMP + H+ + GD1b | cytosol | 2.4.99.8 | 148814_._15_._peg_._728 | -
CDP-diacylglycerol synthetase (n-C14:0) | CTP + 1,2-ditetradecanoyl-sn-glycerol 3-phosphate ⇌ PPi + H+ + CDP-1,2-ditetradecanoylglycerol | cytosol | 2.7.7.41 | 148814_._15_._peg_._844 | -
2-dehydropantoate formaldehyde-lyase (3-methyl-2-oxobutanoate-forming) | 2-Dehydropantoate ⇌ Formaldehyde + 3-Methyl-2-oxobutanoate | cytosol | 2.1.2.11, 4.1.2.12 | 148814_._15_._peg_._1278 | -
formaldehyde:NAD+ oxidoreductase (mycothiol-formylating) | NAD + Formaldehyde + Mycothiol ⇌ NADH + H+ + S-Formylmycothiol | cytosol | 1.2.1.-, 1.2.1.66 | 148814_._15_._peg_._1107 | -
trans-hexaprenyltranstransferase | Isopentenyldiphosphate + all-trans-Hexaprenyl diphosphate → PPi + H+ + all-trans-Heptaprenyl diphosphate | cytosol | 2.5.1.-, 2.5.1.30 | - | -
rxn12008 | Isopentenyldiphosphate + all-trans-Heptaprenyl diphosphate → PPi + H+ + Farnesylfarnesylgeraniol | cytosol | 2.5.1.- | - | -
cob(II)yrinic acid a,c-diamide reductase | NAD + H+ + 2 Cob(I)yrinate diamide → NADH + 2 Cob(II)yrinate diamide | cytosol | - | - | -
TECA4S | H2O + 30 UDP-glucose + 30 UDP-N-acetyl-D-galactosamine → 30 UDP + 30 H+ + 30 UMP + tcam | cytosol | - | - | -
Adenosine 3',5'-bisphosphate 3'-phosphohydrolase | H2O + Adenosine 3-5-bisphosphate → Phosphate + AMP | cytosol | 3.1.3.7 | - | -
Lysophospholipase L2 (2-acylglycerophosphoethanolamine, n-C18:0) | H+ + Glycerophosphoethanolamine + ocdca → H2O + 2-Acyl-sn-glycero-3-phosphoethanolamine (n-C18:0) | cytosol | 3.1.1.5 | - | -
Phospholipase A1 (phosphatidylethanolamine, n-C18:0) (periplasm) | H+ + ocdca + 2-Acyl-sn-glycero-3-phosphoethanolamine (n-C18:0) → H2O + phosphatidylethanolamine dioctadecanoyl | cytosol | 3.1.1.32 | - | -
2-octaprenylphenol hydroxylase | O2 + 2 2-Octaprenylphenol → 2 2-Octaprenyl-6-hydroxyphenol | cytosol | - | - | -
Lysophospholipase L1 (2-acylglycerophosphoglycerol, n-C18:0) (periplasm) | H+ + ocdca + Glycerophosphoglycerol → H2O + 1-Acyl-sn-glycero-3-phosphoglycerol octadecanoyl | cytosol | 3.1.1.5 | - | -
Phospholipase A2 (phosphatidylglycerol, n-C18:0) (periplasm) | H+ + ocdca + 1-Acyl-sn-glycero-3-phosphoglycerol octadecanoyl → H2O + Phosphatidylglycerol dioctadecanoyl | cytosol | 3.1.1.4 | - | -
stearoyl-cardiolipin synthase | 2 Phosphatidylglycerol dioctadecanoyl → Glycerol + Stearoylcardiolipin (B. subtilis) | cytosol | - | - | -
2-octaprenyl-6-methoxyphenol hydroxylase | O2 + 2-Octaprenyl-6-methoxyphenol → H2O + 2-Octaprenyl-6-methoxy-1,4-benzoquinone | cytosol | - | - | -
Maltodextrin glucosidase (dextrin) | 5 H2O + Dextrin → 6 D-Glucose | cytosol | - | - | -
D-glucose aldose-ketose-isomerase | D-Glucose ⇌ D-Fructose | cytosol | 5.3.1.5 | 148814_._15_._peg_._167 | -
Methyltransferase | S-Adenosyl-L-methionine + Tetrahydropteroyltri-L-glutamate → S-Adenosyl-homocysteine + H+ + 5-Methyltetrahydropteroyltri-L-glutamate | cytosol | 2.1.1.- | 148814_._15_._peg_._1397 | -
precorrin-5 C1-methyltransferase | S-Adenosyl-homocysteine + H+ + Acetaldehyde + Cobalt-precorrin 6 → H2O + S-Adenosyl-L-methionine + Cobalt-precorrin 5 | cytosol | 2.1.1.- | - | -
S-adenosylmethione:2-demethylmenaquinone methyltransferase | S-Adenosyl-L-methionine + 2-Demethylmenaquinone 8 → S-Adenosyl-homocysteine + H+ + Menaquinone 8 | cytosol | - | - | -
S-adenosylmethione:2-demthylmenaquinone methyltransferase (menaquinone 7) | S-Adenosyl-homocysteine + H+ + Menaquinone 7 → S-Adenosyl-L-methionine + 2dmmq7 | cytosol | - | - | -
1,4-dihydroxy-2-naphthoate octaprenyltransferase | NADH + CO2 + PPi + H+ + 2dmmq7 → NAD + 1-4-Dihydroxy-2-naphthoate + all-trans-Heptaprenyl diphosphate | cytosol | - | - | -
precorrin-6Y C5,15-methyltransferase (decarboxylating) | CO2 + 2 S-Adenosyl-homocysteine + H+ + Cobalt-precorrin 8 → 2 S-Adenosyl-L-methionine + Cobalt-precorrin 6B | cytosol | 2.1.1.132 | - | -
Cobalt-precorrin-2 C(20)-methyltransferase | S-Adenosyl-homocysteine + Cobalt-precorrin 3 → S-Adenosyl-L-methionine + 2 H+ + Cobalt-precorrin 2 | cytosol | 2.1.1.151 | - | -
L-Lactate dehydrogenase (menaquinone) | L-Lactate + Menaquinone 8 → Pyruvate + Menaquinol 8 | cytosol | 1.1.2.3 | 148814_._15_._peg_._340 or 148814_._15_._peg_._610 | -
biotin-carboxyl-carrier-protein:carbon-dioxide ligase (ADP-forming) | ATP + H2CO3 + Holo-[carboxylase] ⇌ ADP + Phosphate + H+ + Carboxybiotin-carboxyl-carrier protein | cytosol | 6.3.4.14 | 148814_._15_._peg_._1167 and 148814_._15_._peg_._1169 and 148814_._15_._peg_._189 | -
Acetyl-CoA:carbon-dioxide ligase (ADP-forming) | Acetyl-CoA + Carboxybiotin-carboxyl-carrier protein → Malonyl-CoA + Holo-[carboxylase] | cytosol | 6.4.1.2 | 148814_._15_._peg_._1165 and 148814_._15_._peg_._1166 | -